AGORA 1.03 Staphylococcus vitulinus F1028: Nitrogen metabolism
Organism: Staphylococcus vitulinus F1028
5 reactions and 7 genes.

reaction | equation | compartment | EC | gene rule | PMID
NODOx: nitric oxide dioxygenase | NADH + 2 Nitric oxide + 2 O2 → H+ + NAD+ + 2 Nitrate | cytosol | 1.14.12.17 | g.25042.CDS.173 | -
NO3R1: Nitrate reductase (Ubiquinol-8) | 2 H+ [cytosol] + Nitrate [cytosol] + Ubiquinol-8 [cytosol] → H2O [cytosol] + 2 H+ [extracellular space] + Nitrite [cytosol] + Ubiquinone-8 [cytosol] | several | - | g.25042.CDS.503 and (g.25042.CDS.605 or g.25042.CDS.459) and g.25042.CDS.841 and g.25042.CDS.907 | -
NO3R2: Nitrate reductase (Menaquinol-8) | 2 H+ [cytosol] + Menaquinol 8 [cytosol] + Nitrate [cytosol] → H2O [cytosol] + 2 H+ [extracellular space] + Menaquinone 8 [cytosol] + Nitrite [cytosol] | several | - | (g.25042.CDS.605 or g.25042.CDS.459) and g.25042.CDS.503 and g.25042.CDS.907 and g.25042.CDS.841 | -
NTRARy: nitrate reductase NADPH | H+ + NADPH + Nitrate → H2O + NADP+ + Nitrite | cytosol | - | g.25042.CDS.467 | -
NODOy: nitric oxide dioxygenase | NADPH + 2 Nitric oxide + 2 O2 → H+ + NADP+ + 2 Nitrate | cytosol | 1.14.12.17 | g.25042.CDS.173 | -

Genes: g.25042.CDS.503, g.25042.CDS.605, g.25042.CDS.459, g.25042.CDS.841, g.25042.CDS.907, g.25042.CDS.173, g.25042.CDS.467